Biosynthesis of amino acids - Caldilinea aerophila
KEGG pathway cap01230
Organism: Caldilinea aerophila (Prokaryotes > Bacteria > Chloroflexota > Caldilinea)
Derived from the reference map by orthology, which does not show that the pathway is active here.
Class: Pathway map

## Valine/isoleucine biosynthesis, pyruvate => valine / 2-oxobutanoate => isoleucine (module M00019, complete in this genome)
Step 1: Pyruvate => (S)-2-Acetolactate. (S)-2-Acetolactate + CO2 <=> 2 Pyruvate (R00226, EC 2.2.1.6). Catalysed by acetolactate synthase I/II/III large subunit: ilvB (CLDAP_34100); acetolactate synthase I/III small subunit: ilvN (CLDAP_34090).
Step 2: (S)-2-Acetolactate <=> 3-Hydroxy-3-methyl-2-oxobutanoic acid (R05071, EC 1.1.1.86). Catalysed by ketol-acid reductoisomerase: ilvC (CLDAP_34080).
Step 3: 3-Hydroxy-3-methyl-2-oxobutanoic acid => (R)-2,3-Dihydroxy-3-methylbutanoate. (R)-2,3-Dihydroxy-3-methylbutanoate + NADP+ <=> 3-Hydroxy-3-methyl-2-oxobutanoic acid + NADPH + H+ (R04440, EC 1.1.1.86). Catalysed by ketol-acid reductoisomerase: ilvC.
- Alternative to steps 2-3: (S)-2-Acetolactate => (R)-2,3-Dihydroxy-3-methylbutanoate. (R)-2,3-Dihydroxy-3-methylbutanoate + NADP+ <=> (S)-2-Acetolactate + NADPH + H+ (R04439, EC 1.1.1.86). Catalysed by ketol-acid reductoisomerase: ilvC.
Step 4: (R)-2,3-Dihydroxy-3-methylbutanoate => 3-Methyl-2-oxobutanoic acid. (R)-2,3-Dihydroxy-3-methylbutanoate <=> 3-Methyl-2-oxobutanoic acid + H2O (R04441, EC 4.2.1.9). Catalysed by dihydroxy-acid dehydratase: ilvD (CLDAP_25830).
Step 5: 3-Methyl-2-oxobutanoic acid <=> L-Valine. L-Valine + 2-Oxoglutarate <=> 3-Methyl-2-oxobutanoic acid + L-Glutamate (R01214, EC 2.6.1.42). Catalysed by branched-chain amino acid aminotransferase: dat (CLDAP_04600), ilvE (CLDAP_11560).
Step 6: New starting compound: 2-Oxobutanoate => (S)-2-Aceto-2-hydroxybutanoate. Pyruvate + 2-Oxobutanoate <=> (S)-2-Aceto-2-hydroxybutanoate + CO2 (R08648, EC 2.2.1.6). Catalysed by acetolactate synthase I/II/III large subunit: ilvB; acetolactate synthase I/III small subunit: ilvN.
Step 7: (S)-2-Aceto-2-hydroxybutanoate <=> (R)-3-Hydroxy-3-methyl-2-oxopentanoate (R05069, EC 1.1.1.86). Catalysed by ketol-acid reductoisomerase: ilvC.
Step 8: (R)-3-Hydroxy-3-methyl-2-oxopentanoate => (R)-2,3-Dihydroxy-3-methylpentanoate. (R)-2,3-Dihydroxy-3-methylpentanoate + NADP+ <=> (R)-3-Hydroxy-3-methyl-2-oxopentanoate + NADPH + H+ (R05068, EC 1.1.1.86). Catalysed by ketol-acid reductoisomerase: ilvC.
Step 9: (R)-2,3-Dihydroxy-3-methylpentanoate => (S)-3-Methyl-2-oxopentanoic acid. (R)-2,3-Dihydroxy-3-methylpentanoate <=> (S)-3-Methyl-2-oxopentanoic acid + H2O (R05070, EC 4.2.1.9). Catalysed by dihydroxy-acid dehydratase: ilvD.
Step 10: (S)-3-Methyl-2-oxopentanoic acid <=> L-Isoleucine. L-Isoleucine + 2-Oxoglutarate <=> (S)-3-Methyl-2-oxopentanoic acid + L-Glutamate (R02199, EC 2.6.1.42). Catalysed by branched-chain amino acid aminotransferase: dat, ilvE.

## Methionine biosynthesis, aspartate => homoserine => methionine (module M00017, complete in this genome)
Step 1: L-Aspartate => 4-Phospho-L-aspartate. ATP + L-Aspartate <=> ADP + 4-Phospho-L-aspartate (R00480, EC 2.7.2.4). Catalysed by bifunctional aspartokinase / homoserine dehydrogenase 1: CLDAP_10210.
Step 2: 4-Phospho-L-aspartate => L-Aspartate 4-semialdehyde. L-Aspartate 4-semialdehyde + Orthophosphate + NADP+ <=> 4-Phospho-L-aspartate + NADPH + H+ (R02291, EC 1.2.1.11). Catalysed by aspartate-semialdehyde dehydrogenase: asd (CLDAP_09460).
Step 3: L-Aspartate 4-semialdehyde => L-Homoserine. L-Homoserine + NAD+ <=> L-Aspartate 4-semialdehyde + NADH + H+ (R01773, EC 1.1.1.3). Catalysed by homoserine dehydrogenase: hom (CLDAP_08420); bifunctional aspartokinase / homoserine dehydrogenase 1: CLDAP_10210. Alternatively: L-Homoserine + NADP+ <=> L-Aspartate 4-semialdehyde + NADPH + H+ (R01775, EC 1.1.1.3). Catalysed by homoserine dehydrogenase: hom; bifunctional aspartokinase / homoserine dehydrogenase 1: CLDAP_10210.
Step 4: L-Homoserine => O-Succinyl-L-homoserine. Succinyl-CoA + L-Homoserine <=> CoA + O-Succinyl-L-homoserine (R01777, EC 2.3.1.46). Catalysed by homoserine O-acetyltransferase/O-succinyltransferase: metX (CLDAP_17170).
Step 5: O-Succinyl-L-homoserine => L-Cystathionine. O-Succinyl-L-homoserine + L-Cysteine <=> L-Cystathionine + Succinate (R03260, EC 2.5.1.48). Catalysed by cystathionine gamma-synthase: metB (CLDAP_04670), metC (CLDAP_15990).
Step 6: From the product of step 3: L-Homoserine => O-Phospho-L-homoserine. ATP + L-Homoserine <=> ADP + O-Phospho-L-homoserine (R01771, EC 2.7.1.39). Catalysed by phosphoserine / homoserine phosphotransferase: thrH (CLDAP_30150).
Step 7: O-Phospho-L-homoserine => L-Cystathionine. Reaction R13363. No gene is listed for this step.
Step 8: L-Cystathionine => L-Homocysteine. L-Cystathionine + H2O <=> L-Homocysteine + Ammonia + Pyruvate (R01286, EC 4.4.1.13). Catalysed by cysteine-S-conjugate beta-lyase: CLDAP_33750.
Step 9: L-Homocysteine => L-Methionine. 5-Methyltetrahydrofolate + L-Homocysteine <=> Tetrahydrofolate + L-Methionine (R00946, EC 2.1.1.13). Catalysed by 5-methyltetrahydrofolate--homocysteine methyltransferase: CLDAP_19760, CLDAP_19790; methionine synthase / methylenetetrahydrofolate reductase (NADH): CLDAP_35370.

## Histidine biosynthesis, PRPP => histidine (module M00026, complete in this genome)
Step 1: 5-Phospho-alpha-D-ribose 1-diphosphate => 1-(5-Phospho-D-ribosyl)-ATP. 1-(5-Phospho-D-ribosyl)-ATP + Diphosphate <=> ATP + 5-Phospho-alpha-D-ribose 1-diphosphate (R01071, EC 2.4.2.17). Catalysed by ATP phosphoribosyltransferase: hisG (CLDAP_37680); ATP phosphoribosyltransferase regulatory subunit: hisZ (CLDAP_37670).
Step 2: 1-(5-Phospho-D-ribosyl)-ATP => Phosphoribosyl-AMP. 1-(5-Phospho-D-ribosyl)-ATP + H2O <=> Phosphoribosyl-AMP + Diphosphate (R04035, EC 3.6.1.31). Catalysed by phosphoribosyl-ATP pyrophosphohydrolase: hisE (CLDAP_33930).
Step 3: Phosphoribosyl-AMP => 5-(5-Phospho-D-ribosylaminoformimino)-1-(5-phosphoribosyl)-imidazole-4-carboxamide. Phosphoribosyl-AMP + H2O <=> 5-(5-Phospho-D-ribosylaminoformimino)-1-(5-phosphoribosyl)-imidazole-4-carboxamide (R04037, EC 3.5.4.19). Catalysed by phosphoribosyl-AMP cyclohydrolase: hisI (CLDAP_33920).
Step 4: 5-(5-Phospho-D-ribosylaminoformimino)-1-(5-phosphoribosyl)-imidazole-4-carboxamide <=> N-(5'-Phospho-D-1'-ribulosylformimino)-5-amino-1-(5''-phospho-D-ribosyl)-4-imidazolecarboxamide (R04640, EC 5.3.1.16). Catalysed by phosphoribosylformimino-5-aminoimidazole carboxamide ribotide isomerase: hisA (CLDAP_33900).
Step 5: N-(5'-Phospho-D-1'-ribulosylformimino)-5-amino-1-(5''-phospho-D-ribosyl)-4-imidazolecarboxamide => D-erythro-1-(Imidazol-4-yl)glycerol 3-phosphate. N-(5'-Phospho-D-1'-ribulosylformimino)-5-amino-1-(5''-phospho-D-ribosyl)-4-imidazolecarboxamide + L-Glutamine <=> D-erythro-1-(Imidazol-4-yl)glycerol 3-phosphate + 1-(5'-Phosphoribosyl)-5-amino-4-imidazolecarboxamide + L-Glutamate (R04558, EC 4.3.2.10). Catalysed by imidazole glycerol-phosphate synthase subunit HisF: hisF (CLDAP_33910); imidazole glycerol-phosphate synthase subunit HisH: hisH (CLDAP_29320).
Step 6: D-erythro-1-(Imidazol-4-yl)glycerol 3-phosphate => 3-(Imidazol-4-yl)-2-oxopropyl phosphate. D-erythro-1-(Imidazol-4-yl)glycerol 3-phosphate <=> 3-(Imidazol-4-yl)-2-oxopropyl phosphate + H2O (R03457, EC 4.2.1.19). Catalysed by imidazoleglycerol-phosphate dehydratase: hisB (CLDAP_22090).
Step 7: 3-(Imidazol-4-yl)-2-oxopropyl phosphate => L-Histidinol phosphate. L-Histidinol phosphate + 2-Oxoglutarate <=> 3-(Imidazol-4-yl)-2-oxopropyl phosphate + L-Glutamate (R03243, EC 2.6.1.9). Catalysed by histidinol-phosphate aminotransferase: hisC (CLDAP_22110), hisC (CLDAP_36640).
Step 8: L-Histidinol phosphate => L-Histidinol. L-Histidinol phosphate + H2O <=> L-Histidinol + Orthophosphate (R03013, EC 3.1.3.15). Catalysed by histidinol-phosphatase (PHP family): CLDAP_19870; histidinol-phosphatase: CLDAP_23670.
Step 9: L-Histidinol => L-Histidinal. L-Histidinol + NAD+ <=> L-Histidinal + NADH + H+ (R03012, EC 1.1.1.23). Catalysed by histidinol dehydrogenase: hisD (CLDAP_22120).
Step 10: L-Histidinal => L-Histidine. L-Histidinal + H2O + NAD+ <=> L-Histidine + NADH + H+ (R01163, EC 1.1.1.23). Catalysed by histidinol dehydrogenase: hisD.

## Shikimate pathway, phosphoenolpyruvate + erythrose-4P => chorismate (module M00022, complete in this genome)
Step 1: Phosphoenolpyruvate + D-Erythrose 4-phosphate => 2-Dehydro-3-deoxy-D-arabino-heptonate 7-phosphate. Phosphoenolpyruvate + D-Erythrose 4-phosphate + H2O <=> 2-Dehydro-3-deoxy-D-arabino-heptonate 7-phosphate + Orthophosphate (R01826, EC 2.5.1.54). Catalysed by 3-deoxy-7-phosphoheptulonate synthase: aroF (CLDAP_21750), aroF (CLDAP_21760).
Step 2: 2-Dehydro-3-deoxy-D-arabino-heptonate 7-phosphate => 3-Dehydroquinate. 2-Dehydro-3-deoxy-D-arabino-heptonate 7-phosphate <=> 3-Dehydroquinate + Orthophosphate (R03083, EC 4.2.3.4). Catalysed by shikimate kinase / 3-dehydroquinate synthase: aroK_aroB (CLDAP_07310).
Step 3: 3-Dehydroquinate => 3-Dehydroshikimate. 3-Dehydroquinate <=> 3-Dehydroshikimate + H2O (R03084, EC 4.2.1.10). Catalysed by 3-dehydroquinate dehydratase II: aroQ (CLDAP_29490).
Step 4: 3-Dehydroshikimate => Shikimate. Shikimate + NADP+ <=> 3-Dehydroshikimate + NADPH + H+ (R02413, EC 1.1.1.25). Catalysed by shikimate dehydrogenase: aroE (CLDAP_13020).
Step 5: Shikimate => Shikimate 3-phosphate. ATP + Shikimate <=> ADP + Shikimate 3-phosphate (R02412, EC 2.7.1.71). Catalysed by shikimate kinase / 3-dehydroquinate synthase: aroK_aroB.
Step 6: Shikimate 3-phosphate => 5-O-(1-Carboxyvinyl)-3-phosphoshikimate. Phosphoenolpyruvate + Shikimate 3-phosphate <=> Orthophosphate + 5-O-(1-Carboxyvinyl)-3-phosphoshikimate (R03460, EC 2.5.1.19). Catalysed by 3-phosphoshikimate 1-carboxyvinyltransferase: aroA (CLDAP_13030).
Step 7: 5-O-(1-Carboxyvinyl)-3-phosphoshikimate => Chorismate. 5-O-(1-Carboxyvinyl)-3-phosphoshikimate <=> Chorismate + Orthophosphate (R01714, EC 4.2.3.5). Catalysed by chorismate synthase: aroC (CLDAP_07330).

## Tryptophan biosynthesis, chorismate => tryptophan (module M00023, complete in this genome)
Step 1: Chorismate => Anthranilate. Chorismate + Ammonia <=> Anthranilate + Pyruvate + H2O (R00985, EC 4.1.3.27). Catalysed by anthranilate synthase component I: trpE (CLDAP_30860); anthranilate synthase component II: trpG (CLDAP_30880). Alternatively: Chorismate + L-Glutamine <=> Anthranilate + Pyruvate + L-Glutamate (R00986, EC 4.1.3.27). Catalysed by anthranilate synthase component I: trpE; anthranilate synthase component II: trpG.
Step 2: Anthranilate => N-(5-Phospho-D-ribosyl)anthranilate. N-(5-Phospho-D-ribosyl)anthranilate + Diphosphate <=> Anthranilate + 5-Phospho-alpha-D-ribose 1-diphosphate (R01073, EC 2.4.2.18). Catalysed by anthranilate phosphoribosyltransferase: trpD (CLDAP_30910).
Step 3: N-(5-Phospho-D-ribosyl)anthranilate <=> 1-(2-Carboxyphenylamino)-1-deoxy-D-ribulose 5-phosphate (R03509, EC 5.3.1.24). Catalysed by phosphoribosylanthranilate isomerase: trpF (CLDAP_30950).
Step 4: 1-(2-Carboxyphenylamino)-1-deoxy-D-ribulose 5-phosphate => Indoleglycerol phosphate. 1-(2-Carboxyphenylamino)-1-deoxy-D-ribulose 5-phosphate <=> Indoleglycerol phosphate + CO2 + H2O (R03508, EC 4.1.1.48). Catalysed by indole-3-glycerol phosphate synthase: trpC (CLDAP_30920).
Step 5: Indoleglycerol phosphate => L-Tryptophan. L-Serine + Indoleglycerol phosphate <=> L-Tryptophan + D-Glyceraldehyde 3-phosphate + H2O (R02722, EC 4.2.1.20). Catalysed by tryptophan synthase alpha chain: trpA (CLDAP_27220); tryptophan synthase beta chain: trpB (CLDAP_27210); tryptophan synthase beta chain: trpB (CLDAP_39510).

## Glycolysis, core module involving three-carbon compounds (module M00002, complete in this genome)
Step 1: Glycerone phosphate <=> D-Glyceraldehyde 3-phosphate. D-Glyceraldehyde 3-phosphate <=> Glycerone phosphate (R01015, EC 5.3.1.1). Catalysed by triosephosphate isomerase (TIM): tpiA (CLDAP_03710).
Step 2: D-Glyceraldehyde 3-phosphate <=> 3-Phospho-D-glyceroyl phosphate. D-Glyceraldehyde 3-phosphate + Orthophosphate + NAD+ <=> 3-Phospho-D-glyceroyl phosphate + NADH + H+ (R01061, EC 1.2.1.12). Catalysed by glyceraldehyde 3-phosphate dehydrogenase (phosphorylating): gap (CLDAP_03680).
Step 3: 3-Phospho-D-glyceroyl phosphate <=> 3-Phospho-D-glycerate. ATP + 3-Phospho-D-glycerate <=> ADP + 3-Phospho-D-glyceroyl phosphate (R01512, EC 2.7.2.3). Catalysed by phosphoglycerate kinase: pgk (CLDAP_03690).
Step 4: 3-Phospho-D-glycerate <=> 2-Phospho-D-glycerate. 2-Phospho-D-glycerate <=> 3-Phospho-D-glycerate (R01518, EC 5.4.2.11, 5.4.2.12). Catalysed by 2,3-bisphosphoglycerate-dependent phosphoglycerate mutase: gpmA (CLDAP_00050), CLDAP_09280; 2,3-bisphosphoglycerate-independent phosphoglycerate mutase: CLDAP_34250; 2,3-bisphosphoglycerate-dependent phosphoglycerate mutase: CLDAP_16890, CLDAP_25060.
Step 5: 2-Phospho-D-glycerate <=> Phosphoenolpyruvate. 2-Phospho-D-glycerate <=> Phosphoenolpyruvate + H2O (R00658, EC 4.2.1.11). Catalysed by enolase 1/2/3: eno (CLDAP_01450).
Step 6: Phosphoenolpyruvate => Pyruvate. ATP + Pyruvate <=> ADP + Phosphoenolpyruvate (R00200, EC 2.7.1.40). Catalysed by pyruvate kinase: pyk (CLDAP_02900), pyk (CLDAP_34060).

## Ornithine biosynthesis, glutamate => ornithine (module M00028, complete in this genome)
Step 1: L-Glutamate => N-Acetyl-L-glutamate. Acetyl-CoA + L-Glutamate <=> CoA + N-Acetyl-L-glutamate (R00259, EC 2.3.1.1). Catalysed by amino-acid N-acetyltransferase: CLDAP_13940, CLDAP_16940; glutamate N-acetyltransferase / amino-acid N-acetyltransferase: argJ (CLDAP_03210).
Step 2: N-Acetyl-L-glutamate => N-Acetyl-L-glutamate 5-phosphate. ATP + N-Acetyl-L-glutamate <=> ADP + N-Acetyl-L-glutamate 5-phosphate (R02649, EC 2.7.2.8). Catalysed by acetylglutamate kinase: argB (CLDAP_16920).
Step 3: N-Acetyl-L-glutamate 5-phosphate => N-Acetyl-L-glutamate 5-semialdehyde. N-Acetyl-L-glutamate 5-semialdehyde + Orthophosphate + NADP+ <=> N-Acetyl-L-glutamate 5-phosphate + NADPH + H+ (R03443, EC 1.2.1.38). Catalysed by N-acetyl-gamma-glutamyl-phosphate reductase: argC (CLDAP_16910).
Step 4: N-Acetyl-L-glutamate 5-semialdehyde => N-Acetylornithine. N-Acetylornithine + 2-Oxoglutarate <=> N-Acetyl-L-glutamate 5-semialdehyde + L-Glutamate (R02283, EC 2.6.1.11). Catalysed by acetylornithine/N-succinyldiaminopimelate aminotransferase: argD (CLDAP_16930).
Step 5: N-Acetylornithine => L-Ornithine. N-Acetylornithine + L-Glutamate <=> L-Ornithine + N-Acetyl-L-glutamate (R02282, EC 2.3.1.35). Catalysed by glutamate N-acetyltransferase / amino-acid N-acetyltransferase: argJ.

## Lysine biosynthesis, mediated by LysW, 2-aminoadipate => lysine (module M00031, complete in this genome)
Step 1: L-2-Aminoadipate => LysW-gamma-L-alpha-aminoadipate. L-2-Aminoadipate + alpha-Aminoadipate carrier protein LysW + ATP <=> LysW-gamma-L-alpha-aminoadipate + ADP + Orthophosphate (R09775, EC 6.3.2.43). Catalysed by [lysine-biosynthesis-protein LysW]---L-2-aminoadipate ligase: lysX (CLDAP_04850).
Step 2: LysW-gamma-L-alpha-aminoadipate => LysW-gamma-L-alpha-aminoadipyl 6-phosphate. LysW-gamma-L-alpha-aminoadipate + ATP <=> LysW-gamma-L-alpha-aminoadipyl 6-phosphate + ADP (R09776, EC 2.7.2.17). Catalysed by [amino group carrier protein]-L-2-aminoadipate/L-glutamate 6-kinase: argB (CLDAP_41070).
Step 3: LysW-gamma-L-alpha-aminoadipyl 6-phosphate => LysW-gamma-L-alpha-aminoadipate 6-semialdehyde. LysW-gamma-L-alpha-aminoadipyl 6-phosphate + NADPH + H+ <=> LysW-gamma-L-alpha-aminoadipate 6-semialdehyde + NADP+ + Orthophosphate (R09777, EC 1.2.1.103). Catalysed by [amino group carrier protein]-6-phospho-L-2-aminoadipate/5-phospho-L-glutamate reductase: argC (CLDAP_41080).
Step 4: LysW-gamma-L-alpha-aminoadipate 6-semialdehyde => LysW-gamma-L-lysine. LysW-gamma-L-alpha-aminoadipate 6-semialdehyde + L-Glutamate <=> LysW-gamma-L-lysine + 2-Oxoglutarate (R09778, EC 2.6.1.118). Catalysed by [amino-group carrier protein]-gamma-(L-lysyl/L-ornithyl)-L-glutamate aminotransferase: argD (CLDAP_41060).
Step 5: LysW-gamma-L-lysine => L-Lysine. LysW-gamma-L-lysine + H2O <=> L-Lysine + alpha-Aminoadipate carrier protein LysW (R09779, EC 3.5.1.130). Catalysed by [amino group carrier protein]-lysine/ornithine hydrolase: lysK (CLDAP_41050).

## Pentose phosphate pathway, non-oxidative phase, fructose-6P => ribose-5P (module M00007, complete in this genome)
Step 1: D-Fructose 6-phosphate + D-Glyceraldehyde 3-phosphate <=> D-Erythrose 4-phosphate + D-Xylulose 5-phosphate (R01067, EC 2.2.1.1). Catalysed by transketolase: tkt (CLDAP_21300).
Step 2: D-Erythrose 4-phosphate + D-Fructose 6-phosphate <=> Sedoheptulose 7-phosphate + D-Glyceraldehyde 3-phosphate. Sedoheptulose 7-phosphate + D-Glyceraldehyde 3-phosphate <=> D-Erythrose 4-phosphate + D-Fructose 6-phosphate (R08575, EC 2.2.1.2). Catalysed by transaldolase: tal (CLDAP_03770), tal (CLDAP_26270).
Step 3: Sedoheptulose 7-phosphate + D-Glyceraldehyde 3-phosphate <=> D-Ribose 5-phosphate + D-Xylulose 5-phosphate (R01641, EC 2.2.1.1). Catalysed by transketolase: tkt.
Step 4: D-Xylulose 5-phosphate <=> D-Ribulose 5-phosphate. D-Ribulose 5-phosphate <=> D-Xylulose 5-phosphate (R01529, EC 5.1.3.1). Catalysed by ribulose-phosphate 3-epimerase: rpe (CLDAP_19540), rpe (CLDAP_22000), rpe (CLDAP_41160).
Step 5: D-Ribulose 5-phosphate <=> D-Ribose 5-phosphate. D-Ribose 5-phosphate <=> D-Ribulose 5-phosphate (R01056, EC 5.3.1.6). Catalysed by ribose 5-phosphate isomerase A: rpiA (CLDAP_04920); ribose 5-phosphate isomerase B: rpiB (CLDAP_24840).

## Citrate cycle, first carbon oxidation, oxaloacetate => 2-oxoglutarate (module M00010, complete in this genome)
Step 1: Oxaloacetate + Acetyl-CoA => Citrate. Citrate + CoA <=> Acetyl-CoA + H2O + Oxaloacetate (R00351, EC 2.3.3.1). Catalysed by citrate synthase: gltA (CLDAP_12250).
Step 2: Citrate => Isocitrate. Citrate <=> cis-Aconitate + H2O (R01325, EC 4.2.1.3). Catalysed by aconitate hydratase: acoN (CLDAP_39780). Then: Isocitrate <=> cis-Aconitate + H2O (R01900, EC 4.2.1.3). Catalysed by aconitate hydratase: acoN. Alternatively: Citrate <=> Isocitrate (R01324, EC 4.2.1.3). Catalysed by aconitate hydratase: acoN.
Step 3: Isocitrate => 2-Oxoglutarate. Isocitrate + NADP+ <=> Oxalosuccinate + NADPH + H+ (R01899, EC 1.1.1.42). Catalysed by isocitrate dehydrogenase: icd (CLDAP_37080). Then: Oxalosuccinate <=> 2-Oxoglutarate + CO2 (R00268, EC 1.1.1.42). Catalysed by isocitrate dehydrogenase: icd. Alternatively: Isocitrate + NADP+ <=> 2-Oxoglutarate + CO2 + NADPH + H+ (R00267, EC 1.1.1.42). Catalysed by isocitrate dehydrogenase: icd.

## Proline biosynthesis, glutamate => proline (module M00015, complete in this genome)
Step 1: L-Glutamate => L-Glutamyl 5-phosphate. ATP + L-Glutamate <=> ADP + L-Glutamyl 5-phosphate (R00239, EC 2.7.2.11). Catalysed by glutamate 5-kinase: proB (CLDAP_09030).
Step 2: L-Glutamyl 5-phosphate => L-Glutamate 5-semialdehyde. L-Glutamate 5-semialdehyde + Orthophosphate + NADP+ <=> L-Glutamyl 5-phosphate + NADPH + H+ (R03313, EC 1.2.1.41). Catalysed by glutamate-5-semialdehyde dehydrogenase: proA (CLDAP_04590).
Step 3: L-Glutamate 5-semialdehyde => (S)-1-Pyrroline-5-carboxylate. L-Glutamate 5-semialdehyde <=> (S)-1-Pyrroline-5-carboxylate + H2O (R03314). Non-enzymatic.
Step 4: (S)-1-Pyrroline-5-carboxylate => L-Proline. L-Proline + NADP+ <=> (S)-1-Pyrroline-5-carboxylate + NADPH + H+ (R01251, EC 1.5.1.2). Catalysed by pyrroline-5-carboxylate reductase: proC (CLDAP_36790).

## Arginine biosynthesis, ornithine => arginine (module M00844, complete in this genome)
Step 1: Carbamoyl phosphate + L-Ornithine => L-Citrulline. Carbamoyl phosphate + L-Ornithine <=> Orthophosphate + L-Citrulline (R01398, EC 2.1.3.3). Catalysed by ornithine carbamoyltransferase: argF (CLDAP_17110).
Step 2: L-Citrulline + L-Aspartate => N-(L-Arginino)succinate. ATP + L-Citrulline + L-Aspartate <=> AMP + Diphosphate + N-(L-Arginino)succinate (R01954, EC 6.3.4.5). Catalysed by argininosuccinate synthase: argG (CLDAP_03200).
Step 3: N-(L-Arginino)succinate => L-Arginine + Fumarate. N-(L-Arginino)succinate <=> Fumarate + L-Arginine (R01086, EC 4.3.2.1). Catalysed by argininosuccinate lyase: argH (CLDAP_11130).

## Cysteine biosynthesis, serine => cysteine (module M00021, complete in this genome)
Step 1: L-Serine => O-Acetyl-L-serine. L-Serine + Acetyl-CoA <=> O-Acetyl-L-serine + CoA (R00586, EC 2.3.1.30). Catalysed by serine O-acetyltransferase: cysE (CLDAP_25950).
Step 2: O-Acetyl-L-serine + Hydrogen sulfide => L-Cysteine. O-Acetyl-L-serine + Hydrogen sulfide <=> L-Cysteine + Acetate (R00897, EC 2.5.1.47). Catalysed by cysteine synthase: CLDAP_20110.

## Lysine biosynthesis, succinyl-DAP pathway, aspartate => lysine (module M00016, partly present)
Step 1: L-Aspartate => 4-Phospho-L-aspartate. Reaction R00480 (CLDAP_10210), as in step 1 of module M00017.
Step 2: 4-Phospho-L-aspartate => L-Aspartate 4-semialdehyde. Reaction R02291 (asd), as in step 2 of module M00017.
Step 3: L-Aspartate 4-semialdehyde => (2S,4S)-4-Hydroxy-2,3,4,5-tetrahydrodipicolinate. L-Aspartate 4-semialdehyde + Pyruvate <=> (2S,4S)-4-Hydroxy-2,3,4,5-tetrahydrodipicolinate + H2O (R10147, EC 4.3.3.7). Catalysed by 4-hydroxy-tetrahydrodipicolinate synthase: dapA (CLDAP_12940), dapA (CLDAP_34940).
Step 4: (2S,4S)-4-Hydroxy-2,3,4,5-tetrahydrodipicolinate => 2,3,4,5-Tetrahydrodipicolinate. Reaction R04198 or R04199. No gene is listed for this step.
Step 5: 2,3,4,5-Tetrahydrodipicolinate => N-Succinyl-2-L-amino-6-oxoheptanedioate. Reaction R04365. No gene is listed for this step.
Step 6: N-Succinyl-2-L-amino-6-oxoheptanedioate => N-Succinyl-LL-2,6-diaminoheptanedioate. N-Succinyl-LL-2,6-diaminoheptanedioate + 2-Oxoglutarate <=> N-Succinyl-2-L-amino-6-oxoheptanedioate + L-Glutamate (R04475, EC 2.6.1.17). Catalysed by acetylornithine/N-succinyldiaminopimelate aminotransferase: argD.
Step 7: N-Succinyl-LL-2,6-diaminoheptanedioate => LL-2,6-Diaminoheptanedioate. N-Succinyl-LL-2,6-diaminoheptanedioate + H2O <=> Succinate + LL-2,6-Diaminoheptanedioate (R02734, EC 3.5.1.18). Catalysed by succinyl-diaminopimelate desuccinylase: CLDAP_09060.
Step 8: LL-2,6-Diaminoheptanedioate => meso-2,6-Diaminoheptanedioate. Reaction R02735. No gene is listed for this step.
Step 9: meso-2,6-Diaminoheptanedioate => L-Lysine. meso-2,6-Diaminoheptanedioate <=> L-Lysine + CO2 (R00451, EC 4.1.1.20). Catalysed by diaminopimelate decarboxylase: lysA (CLDAP_31520).

## Ornithine biosynthesis, mediated by LysW, glutamate => ornithine (module M00763, partly present)
Step 1: L-Glutamate => LysW-L-glutamate. Reaction R10929. No gene is listed for this step.
Step 2: LysW-L-glutamate => LysW-L-glutamyl 5-phosphate. LysW-L-glutamate + ATP <=> LysW-L-glutamyl 5-phosphate + ADP (R10930, EC 2.7.2.19). Catalysed by [amino group carrier protein]-L-2-aminoadipate/L-glutamate 6-kinase: argB.
Step 3: LysW-L-glutamyl 5-phosphate => LysW-L-glutamate 5-semialdehyde. LysW-L-glutamyl 5-phosphate + NADPH + H+ <=> LysW-L-glutamate 5-semialdehyde + NADP+ + Orthophosphate (R10931, EC 1.2.1.106). Catalysed by [amino group carrier protein]-6-phospho-L-2-aminoadipate/5-phospho-L-glutamate reductase: argC.
Step 4: LysW-L-glutamate 5-semialdehyde => LysW-L-ornithine. LysW-L-glutamate 5-semialdehyde + L-Glutamate <=> LysW-L-ornithine + 2-Oxoglutarate (R10932, EC 2.6.1.-). Catalysed by [amino-group carrier protein]-gamma-(L-lysyl/L-ornithyl)-L-glutamate aminotransferase: argD.
Step 5: LysW-L-ornithine => L-Ornithine. LysW-L-ornithine + H2O <=> L-Ornithine + alpha-Aminoadipate carrier protein LysW (R10933, EC 3.5.1.132). Catalysed by [amino group carrier protein]-lysine/ornithine hydrolase: lysK.

## Phenylalanine biosynthesis, chorismate => phenylpyruvate => phenylalanine (module M00024, partly present)
Step 1: Chorismate <=> Prephenate (R01715, EC 5.4.99.5). Catalysed by chorismate mutase: CLDAP_21780.
Step 2: Prephenate => Phenylpyruvate. Prephenate <=> Phenylpyruvate + H2O + CO2 (R01373, EC 4.2.1.51). Catalysed by prephenate dehydratase: CLDAP_21770.
Step 3: Phenylpyruvate => L-Phenylalanine. L-Phenylalanine + 2-Oxoglutarate <=> Phenylpyruvate + L-Glutamate (R00694, EC 2.6.1.1, 2.6.1.9). Catalysed by aspartate aminotransferase: CLDAP_09290; aspartate aminotransferase: CLDAP_18850; histidinol-phosphate aminotransferase: hisC.

## Tyrosine biosynthesis, chorismate => HPP => tyrosine (module M00025, partly present)
Step 1: Chorismate => Prephenate. Reaction R01715 (CLDAP_21780), as in step 1 of module M00024.
Step 2: Prephenate => 3-(4-Hydroxyphenyl)pyruvate. Prephenate + NAD+ <=> 3-(4-Hydroxyphenyl)pyruvate + CO2 + NADH + H+ (R01728, EC 1.3.1.12). Catalysed by prephenate dehydrogenase: CLDAP_06110, CLDAP_21740.
Step 3: 3-(4-Hydroxyphenyl)pyruvate => L-Tyrosine. L-Tyrosine + 2-Oxoglutarate <=> 3-(4-Hydroxyphenyl)pyruvate + L-Glutamate (R00734, EC 2.6.1.1, 2.6.1.9). Catalysed by aspartate aminotransferase: CLDAP_09290; aspartate aminotransferase: CLDAP_18850; histidinol-phosphate aminotransferase: hisC.

## Formaldehyde assimilation, ribulose monophosphate pathway (module M00345, partly present)
Step 1: D-Ribulose 5-phosphate + Formaldehyde <=> D-arabino-Hex-3-ulose 6-phosphate. Reaction R05338. No gene is listed for this step.
Step 2: D-arabino-Hex-3-ulose 6-phosphate <=> D-Fructose 6-phosphate (R05339, EC 5.3.1.27). Catalysed by 6-phospho-3-hexuloisomerase: CLDAP_06920, CLDAP_16730.
Step 3: D-Fructose 6-phosphate <=> D-Fructose 1,6-bisphosphate. ATP + D-Fructose 6-phosphate <=> ADP + D-Fructose 1,6-bisphosphate (R00756, EC 2.7.1.11). Catalysed by 6-phosphofructokinase 1: CLDAP_31850; 6-phosphofructokinase 2: fruB (CLDAP_39410); ATP-dependent phosphofructokinase / diphosphate-dependent phosphofructokinase: CLDAP_31870, pfkA (CLDAP_35110).
Step 4: D-Fructose 1,6-bisphosphate <=> D-Glyceraldehyde 3-phosphate. D-Fructose 1,6-bisphosphate <=> Glycerone phosphate + D-Glyceraldehyde 3-phosphate (R01068, EC 4.1.2.13). Catalysed by fructose-bisphosphate aldolase, class II: CLDAP_31880.

## Isoleucine biosynthesis, pyruvate => 2-oxobutanoate (module M00535, partly present)
Step 1: Pyruvate => (R)-2-Methylmalate. Reaction R07399. No gene is listed for this step.
Step 2: (R)-2-Methylmalate => 2-Methylmaleate. (R)-2-Methylmalate <=> 2-Methylmaleate + H2O (R03896, EC 4.2.1.35). Catalysed by 3-isopropylmalate/(R)-2-methylmalate dehydratase large subunit: leuC (CLDAP_04800), leuC (CLDAP_26590); 3-isopropylmalate/(R)-2-methylmalate dehydratase small subunit: leuD (CLDAP_04810), leuD (CLDAP_26580).
Step 3: 2-Methylmaleate => D-erythro-3-Methylmalate. 2-Methylmaleate + H2O <=> D-erythro-3-Methylmalate (R03898, EC 4.2.1.35). Catalysed by 3-isopropylmalate/(R)-2-methylmalate dehydratase large subunit: leuC; 3-isopropylmalate/(R)-2-methylmalate dehydratase small subunit: leuD.
Step 4: D-erythro-3-Methylmalate => 2-Oxobutanoate. 2-Oxobutanoate + CO2 + NADH + H+ <=> D-erythro-3-Methylmalate + NAD+ (R00994, EC 1.1.1.85). Catalysed by 3-isopropylmalate dehydrogenase: leuB (CLDAP_31280).

## Serine biosynthesis, glycerate-3P => serine (module M00020, partly present)
Step 1: 3-Phospho-D-glycerate <=> 3-Phosphonooxypyruvate. 3-Phospho-D-glycerate + NAD+ <=> 3-Phosphonooxypyruvate + NADH + H+ (R01513, EC 1.1.1.95). Catalysed by D-3-phosphoglycerate dehydrogenase / 2-oxoglutarate reductase: serA (CLDAP_22200), CLDAP_24780, serA (CLDAP_30800).
Step 2: 3-Phosphonooxypyruvate <=> O-Phospho-L-serine. Reaction R04173. No gene is listed for this step.
Step 3: O-Phospho-L-serine => L-Serine. O-Phospho-L-serine + H2O <=> L-Serine + Orthophosphate (R00582, EC 3.1.3.3). Catalysed by phosphoserine phosphatase: serB (CLDAP_06740); phosphoserine / homoserine phosphotransferase: thrH.

## Further reactions
- N-Acetylornithine + Carbamoyl phosphate => N-Acetyl-L-citrulline. Carbamoyl phosphate + N-Acetylornithine <=> Orthophosphate + N-Acetyl-L-citrulline (R07245, EC 2.1.3.9). Catalysed by N-acetylornithine carbamoyltransferase: CLDAP_10970.
- L-Threonine => 2-Oxobutanoate. L-Threonine <=> 2-Oxobutanoate + Ammonia (R00996, EC 4.3.1.19). Catalysed by threonine dehydratase: CLDAP_00700, CLDAP_05340, CLDAP_38230.
- L-Methionine => S-Adenosyl-L-methionine. Orthophosphate + Diphosphate + S-Adenosyl-L-methionine <=> ATP + L-Methionine + H2O (R00177, EC 2.5.1.6). Catalysed by S-adenosylmethionine synthetase: metK (CLDAP_17770).
- L-Arginine => L-Ornithine + Urea. L-Arginine + H2O <=> L-Ornithine + Urea (R00551, EC 3.5.3.1). Catalysed by arginase: rocF (CLDAP_03470).
- 2-Oxoglutarate + Acetyl-CoA => (R)-2-Hydroxybutane-1,2,4-tricarboxylate. Acetyl-CoA + H2O + 2-Oxoglutarate <=> (R)-2-Hydroxybutane-1,2,4-tricarboxylate + CoA (R00271, EC 2.3.3.14). Catalysed by homocitrate synthase: CLDAP_04770.
- Homoisocitrate => 2-Oxoadipate. Homoisocitrate + NAD+ <=> 2-Oxoadipate + CO2 + NADH + H+ (R01934, EC 1.1.1.87). Catalysed by homoisocitrate dehydrogenase: CLDAP_04830.
- O-Phospho-L-homoserine => L-Threonine. O-Phospho-L-homoserine + H2O <=> L-Threonine + Orthophosphate (R01466, EC 4.2.3.1). Catalysed by threonine synthase: thrC (CLDAP_20040), thrC (CLDAP_23550), thrC (CLDAP_27510), CLDAP_31540.
- L-Arogenate => L-Phenylalanine. L-Arogenate <=> L-Phenylalanine + H2O + CO2 (R00691, EC 4.2.1.51). Catalysed by prephenate dehydratase: CLDAP_21770.
- D-Ribose 5-phosphate => 5-Phospho-alpha-D-ribose 1-diphosphate. ATP + D-Ribose 5-phosphate <=> AMP + 5-Phospho-alpha-D-ribose 1-diphosphate (R01049, EC 2.7.6.1). Catalysed by ribose-phosphate pyrophosphokinase: prs (CLDAP_08340).
- 3-Methyl-2-oxobutanoic acid => alpha-Isopropylmalate. alpha-Isopropylmalate + CoA <=> Acetyl-CoA + 3-Methyl-2-oxobutanoic acid + H2O (R01213, EC 2.3.3.13). Catalysed by 2-isopropylmalate synthase: CLDAP_31310, leuA (CLDAP_34050).
- alpha-Isopropylmalate => (2R,3S)-3-Isopropylmalate. (2R,3S)-3-Isopropylmalate <=> alpha-Isopropylmalate (R10170, EC 4.2.1.33). Catalysed by 3-isopropylmalate/(R)-2-methylmalate dehydratase large subunit: leuC; 3-isopropylmalate/(R)-2-methylmalate dehydratase small subunit: leuD.
- (2R,3S)-3-Isopropylmalate => 4-Methyl-2-oxopentanoate. (2R,3S)-3-Isopropylmalate + NAD+ <=> 4-Methyl-2-oxopentanoate + CO2 + NADH + H+ (R10052, EC 1.1.1.85). Catalysed by 3-isopropylmalate dehydrogenase: leuB.
- L-Aspartate <=> Oxaloacetate. L-Aspartate + 2-Oxoglutarate <=> Oxaloacetate + L-Glutamate (R00355, EC 2.6.1.1). Catalysed by aspartate aminotransferase: CLDAP_09290; aspartate aminotransferase: CLDAP_18850.
- L-Aspartate => L-Asparagine. ATP + L-Aspartate + L-Glutamine + H2O <=> AMP + Diphosphate + L-Asparagine + L-Glutamate (R00578, EC 6.3.5.4). Catalysed by asparagine synthase (glutamine-hydrolysing): CLDAP_27820.
- L-Glutamate => L-Glutamine. ATP + L-Glutamate + Ammonia <=> ADP + Orthophosphate + L-Glutamine (R00253, EC 6.3.1.2). Catalysed by glutamine synthetase: glnA (CLDAP_19720), glnA (CLDAP_19730), glnA (CLDAP_28040).
- L-Threonine <=> Glycine. L-Threonine <=> Glycine + Acetaldehyde (R00751, EC 4.1.2.48). Catalysed by threonine aldolase: CLDAP_34700.
- Glycine <=> L-Serine. 5,10-Methylenetetrahydrofolate + Glycine + H2O <=> Tetrahydrofolate + L-Serine (R00945, EC 2.1.2.1). Catalysed by glycine hydroxymethyltransferase: glyA (CLDAP_02920).
- L-Serine => Pyruvate. L-Serine <=> Pyruvate + Ammonia (R00220, EC 4.3.1.17, 4.3.1.19). Catalysed by L-serine dehydratase: sdaA (CLDAP_28120); threonine dehydratase: CLDAP_00700, CLDAP_05340, CLDAP_38230.
- (S)-1-Pyrroline-5-carboxylate => L-Proline. L-Proline + NAD+ <=> (S)-1-Pyrroline-5-carboxylate + NADH + H+ (R01248, EC 1.5.1.2). Catalysed by pyrroline-5-carboxylate reductase: proC.
- O-Phospho-L-serine => L-Cysteine. O-Phospho-L-serine + Hydrogen sulfide <=> L-Cysteine + Orthophosphate (R07274, EC 2.5.1.47). Catalysed by cysteine synthase: CLDAP_20110.
- O-Acetyl-L-serine => S-Sulfo-L-cysteine. O-Acetyl-L-serine + Thiosulfate <=> S-Sulfo-L-cysteine + Acetate (R03132, EC 2.5.1.144). Catalysed by S-sulfo-L-cysteine synthase (O-acetyl-L-serine-dependent): cysM (CLDAP_00510).
- L-Histidinol => L-Histidine. L-Histidinol + 2 NAD+ + H2O <=> L-Histidine + 2 NADH + 2 H+ (R01158, EC 1.1.1.23). Catalysed by histidinol dehydrogenase: hisD.
- L-Leucine <=> 4-Methyl-2-oxopentanoate. L-Leucine + 2-Oxoglutarate <=> 4-Methyl-2-oxopentanoate + L-Glutamate (R01090, EC 2.6.1.42). Catalysed by branched-chain amino acid aminotransferase: dat, ilvE.

## Modules complete in this genome
- Valine/isoleucine biosynthesis, pyruvate => valine / 2-oxobutanoate => isoleucine (M00019)
- Cysteine biosynthesis, serine => cysteine (M00021)
- Shikimate pathway, phosphoenolpyruvate + erythrose-4P => chorismate (M00022)
- Tryptophan biosynthesis, chorismate => tryptophan (M00023)
- Histidine biosynthesis, PRPP => histidine (M00026)
- Ornithine biosynthesis, glutamate => ornithine (M00028)
- Lysine biosynthesis, mediated by LysW, 2-aminoadipate => lysine (M00031)
- Citrate cycle, first carbon oxidation, oxaloacetate => 2-oxoglutarate (M00010)
- Glycolysis, core module involving three-carbon compounds (M00002)
- PRPP biosynthesis, ribose-5P => PRPP (M00005)
- Pentose phosphate pathway, non-oxidative phase, fructose-6P => ribose-5P (M00007)
- Proline biosynthesis, glutamate => proline (M00015)
- Methionine biosynthesis, aspartate => homoserine => methionine (M00017)
- Threonine biosynthesis, aspartate => homoserine => threonine (M00018)
- Isoleucine biosynthesis, threonine => 2-oxobutanoate => isoleucine (M00570)
- Leucine biosynthesis, 2-oxoisovalerate => 2-oxoisocaproate (M00432)
- Arginine biosynthesis, ornithine => arginine (M00844)
